thiamine salvage IV (yeast) in an organism or community that the file does not name
Subsystem of ecoli (jotech/gapseq), a genome-scale metabolic model of an organism or community that the file does not name. It holds 6 reactions and 13 genes.

- ATP + Toxopyrimidine → H+ + ADP + 4-Amino-5-phosphomethyl-2-methylpyrimidine in the cytosol. ATP:4-amino-5-hydroxymethyl-2-methylpyrimidine 5-phosphotransferase (EC 2.7.1.49), encoded by NP_416606.1 or NP_416913.1.
- H+ + ATP + 4-Amino-5-phosphomethyl-2-methylpyrimidine ⇌ ADP + 4-Amino-2-methyl-5-diphosphomethylpyrimidine in the cytosol. ATP:4-amino-2-methyl-5-phosphomethylpyrimidine phosphotransferase (EC 2.7.4.7), encoded by NP_416606.1.
- 4-Methyl-5--2-phosphoethyl-thiazole + 4-Amino-2-methyl-5-diphosphomethylpyrimidine → PPi + Thiamine phosphate in the cytosol. 2-methyl-4-amino-5-hydroxymethylpyrimidine-diphosphate:4-methyl-5-(2-phosphoethyl)-thiazole 2-methyl-4-aminopyridine-5-methenyltransferase (EC 2.5.1.3), encoded by NP_418421.1.
- H2O + Thiamine phosphate → Phosphate + Thiamin in the cytosol. thiamin monophosphate phosphohydrolase (EC 3.1.3.1), encoded by NP_414917.2 or NP_415500.1 or NP_415522.1 or NP_416280.1 or NP_417224.1 or NP_417630.1 or NP_417711.1 or NP_418165.1 or NP_418479.1.
- H+ + 4-Amino-2-methyl-5-diphosphomethylpyrimidine + 2-(2-Carboxy-4-methylthiazol-5-yl)ethyl phosphate → PPi + CO2 + Thiamine phosphate in the cytosol. thiamine-phosphate diphosphorylase (EC 2.5.1.3), encoded by NP_418421.1.
- ATP + 4-Methyl-5--2-hydroxyethyl-thiazole → H+ + ADP + 4-Methyl-5--2-phosphoethyl-thiazole in the cytosol. ATP:4-methyl-5-(2-hydroxyethyl)-thiazole 2-phosphotransferase (EC 2.7.1.50), encoded by NP_416607.1.